Biosynthesis of secondary metabolites - Candidatus Francisella endociliophora
KEGG pathway frf01110
Organism: Candidatus Francisella endociliophora (Prokaryotes > Bacteria > other Gammaproteobacteria > Francisella)
Projected from a reference pathway through KEGG orthologs, so not all of it need apply to this organism.
Only part of this genome's gene assignments is listed here.
Class: Pathway map

C10-C20 isoprenoid biosynthesis, bacteria (module M00364, partly present)
1) Dimethylallyl diphosphate + Isopentenyl diphosphate <=> Geranyl diphosphate. Dimethylallyl diphosphate + Isopentenyl diphosphate <=> Diphosphate + Geranyl diphosphate (R01658, EC 2.5.1.1). Catalysed by farnesyl diphosphate synthase: LO80_08280.
2) Geranyl diphosphate + Isopentenyl diphosphate <=> trans,trans-Farnesyl diphosphate. Geranyl diphosphate + Isopentenyl diphosphate <=> Diphosphate + trans,trans-Farnesyl diphosphate (R02003, EC 2.5.1.10). Catalysed by farnesyl diphosphate synthase: LO80_08280.
3) trans,trans-Farnesyl diphosphate + Isopentenyl diphosphate <=> Geranylgeranyl diphosphate. Reaction R02061.

dTDP-L-Rha biosynthesis, Glc-1P => dTDP-L-Rha (module M00793, partly present)
1) D-Glucose 1-phosphate <=> dTDP-glucose. dTTP + D-Glucose 1-phosphate <=> Diphosphate + dTDP-glucose (R02328, EC 2.7.7.24). Catalysed by glucose-1-phosphate thymidylyltransferase: LO80_02865.
2) dTDP-glucose <=> dTDP-4-oxo-6-deoxy-D-glucose. dTDP-glucose <=> dTDP-4-oxo-6-deoxy-D-glucose + H2O (R06513, EC 4.2.1.46). Catalysed by dTDP-glucose 4,6-dehydratase: LO80_02870.
3) dTDP-4-oxo-6-deoxy-D-glucose <=> dTDP-4-dehydro-beta-L-rhamnose. Reaction R06514.
4) dTDP-4-dehydro-beta-L-rhamnose <=> dTDP-L-rhamnose. Reaction R02777.

Further reactions
3-Oxo-OPC8-CoA <=> OPC6-CoA. OPC6-CoA + Acetyl-CoA <=> CoA + 3-Oxo-OPC8-CoA (R07891, EC 2.3.1.16). Catalysed by acetyl-CoA acyltransferase: LO80_08450.
3-Oxo-OPC6-CoA <=> OPC4-CoA. OPC4-CoA + Acetyl-CoA <=> CoA + 3-Oxo-OPC6-CoA (R07895, EC 2.3.1.16). Catalysed by acetyl-CoA acyltransferase: LO80_08450.
3-Oxo-OPC4-CoA <=> (+)-7-Isojasmonic acid CoA. (+)-7-Isojasmonic acid CoA + Acetyl-CoA <=> CoA + 3-Oxo-OPC4-CoA (R07899, EC 2.3.1.16). Catalysed by acetyl-CoA acyltransferase: LO80_08450.
Acetyl-CoA <=> Acetoacetyl-CoA. 2 Acetyl-CoA <=> CoA + Acetoacetyl-CoA (R00238, EC 2.3.1.16). Catalysed by acetyl-CoA acyltransferase: LO80_08450.
Hydroxymethylbilane <=> Uroporphyrinogen III. Hydroxymethylbilane <=> Uroporphyrinogen III + H2O (R03165, EC 4.2.1.75). Catalysed by uroporphyrinogen-III synthase: LO80_08750.
Uroporphyrinogen III <=> Coproporphyrinogen III. Uroporphyrinogen III <=> Coproporphyrinogen III + 4 CO2 (R03197, EC 4.1.1.37). Catalysed by uroporphyrinogen decarboxylase: hemE (LO80_05605).
Protoporphyrin <=> Heme. Protoporphyrin + Fe2+ <=> Heme + 2 H+ (R00310, EC 4.98.1.1). Catalysed by protoporphyrin/coproporphyrin ferrochelatase: hemH (LO80_00470).
Glycine <=> L-Serine. 5,10-Methylenetetrahydrofolate + Glycine + H2O <=> Tetrahydrofolate + L-Serine (R00945, EC 2.1.2.1). Catalysed by glycine hydroxymethyltransferase: glyA (LO80_02925).
Glycine <=> Ammonia. Glycine + Tetrahydrofolate + NAD+ <=> 5,10-Methylenetetrahydrofolate + Ammonia + CO2 + NADH + H+ (R01221, EC 1.4.1.27). Catalysed by glycine cleavage system T protein (aminomethyltransferase): gcvT (LO80_03975).
Riboflavin <=> FMN. ATP + Riboflavin <=> ADP + FMN (R00549, EC 2.7.1.26). Catalysed by riboflavin kinase / FMN adenylyltransferase: LO80_04320.
FMN <=> FAD. ATP + FMN <=> Diphosphate + FAD (R00161, EC 2.7.7.2). Catalysed by riboflavin kinase / FMN adenylyltransferase: LO80_04320.
Demethylmenaquinol <=> Menaquinol. Demethylmenaquinol + S-Adenosyl-L-methionine <=> Menaquinol + S-Adenosyl-L-homocysteine (R09736, EC 2.1.1.163). Catalysed by demethylmenaquinone methyltransferase / 2-methoxy-6-polyprenyl-1,4-benzoquinol methylase: ubiE (LO80_04220).
2-Methoxy-6-all-trans-polyprenyl-1,4-benzoquinol <=> 5-Methoxy-2-methyl-3-(all-trans-polyprenyl)benzene-1,4-diol. S-Adenosyl-L-methionine + 2-Methoxy-6-all-trans-polyprenyl-1,4-benzoquinol <=> S-Adenosyl-L-homocysteine + 5-Methoxy-2-methyl-3-(all-trans-polyprenyl)benzene-1,4-diol (R09737, EC 2.1.1.201). Catalysed by demethylmenaquinone methyltransferase / 2-methoxy-6-polyprenyl-1,4-benzoquinol methylase: ubiE.
D-Fructose 6-phosphate <=> D-Mannose 6-phosphate. D-Mannose 6-phosphate <=> D-Fructose 6-phosphate (R00772, EC 5.3.1.8). Catalysed by mannose-6-phosphate isomerase: LO80_04505.
D-Mannose 6-phosphate <=> D-Mannose 1-phosphate (R01818, EC 5.4.2.8). Catalysed by phosphomannomutase / phosphoglucomutase: LO80_08185.
D-Mannose 1-phosphate <=> GDP-mannose. GTP + D-Mannose 1-phosphate <=> Diphosphate + GDP-mannose (R00885, EC 2.7.7.13). Catalysed by mannose-1-phosphate guanylyltransferase: LO80_02590.
4-(Cytidine 5'-diphospho)-2-C-methyl-D-erythritol <=> 2-Phospho-4-(cytidine 5'-diphospho)-2-C-methyl-D-erythritol. 4-(Cytidine 5'-diphospho)-2-C-methyl-D-erythritol + ATP <=> 2-Phospho-4-(cytidine 5'-diphospho)-2-C-methyl-D-erythritol + ADP (R05634, EC 2.7.1.148). Catalysed by 4-diphosphocytidyl-2-C-methyl-D-erythritol kinase: LO80_06925.
2-C-Methyl-D-erythritol 2,4-cyclodiphosphate <=> 1-Hydroxy-2-methyl-2-butenyl 4-diphosphate. 2-C-Methyl-D-erythritol 2,4-cyclodiphosphate + 2 Reduced ferredoxin <=> 1-Hydroxy-2-methyl-2-butenyl 4-diphosphate + H2O + 2 Oxidized ferredoxin (R08689, EC 1.17.7.1). Catalysed by (E)-4-hydroxy-3-methylbut-2-enyl-diphosphate synthase: ispG (LO80_02130).
2-C-Methyl-D-erythritol 2,4-cyclodiphosphate <=> 1-Hydroxy-2-methyl-2-butenyl 4-diphosphate. 1-Hydroxy-2-methyl-2-butenyl 4-diphosphate + H2O + Oxidized flavodoxin <=> 2-C-Methyl-D-erythritol 2,4-cyclodiphosphate + Reduced flavodoxin (R10859, EC 1.17.7.3). Catalysed by (E)-4-hydroxy-3-methylbut-2-enyl-diphosphate synthase: ispG.
1-Hydroxy-2-methyl-2-butenyl 4-diphosphate <=> Isopentenyl diphosphate. 1-Hydroxy-2-methyl-2-butenyl 4-diphosphate + 2 Reduced ferredoxin + 2 H+ <=> Isopentenyl diphosphate + 2 Oxidized ferredoxin + H2O (R05884, EC 1.17.7.4). Catalysed by 4-hydroxy-3-methylbut-2-en-1-yl diphosphate reductase: ispH (LO80_04780).
Anthraniloyl-CoA <=> 2-Methylquinolin-4-ol. Anthraniloyl-CoA + 2 Malonyl-CoA <=> 2-Methylquinolin-4-ol + 3 CO2 + 3 CoA (R12049, EC 2.3.1.-). Catalysed by acyl carrier protein: LO80_08895.
meso-2,6-Diaminoheptanedioate <=> L-Lysine. meso-2,6-Diaminoheptanedioate <=> L-Lysine + CO2 (R00451, EC 4.1.1.20). Catalysed by diaminopimelate decarboxylase: LO80_07995.
Phosphoenolpyruvate + D-Erythrose 4-phosphate <=> 2-Dehydro-3-deoxy-D-arabino-heptonate 7-phosphate. Phosphoenolpyruvate + D-Erythrose 4-phosphate + H2O <=> 2-Dehydro-3-deoxy-D-arabino-heptonate 7-phosphate + Orthophosphate (R01826, EC 2.5.1.54). Catalysed by 3-deoxy-7-phosphoheptulonate synthase: LO80_01170.
Shikimate <=> Shikimate 3-phosphate. ATP + Shikimate <=> ADP + Shikimate 3-phosphate (R02412, EC 2.7.1.71). Catalysed by shikimate kinase: aroK (LO80_00425).
Acetyl-CoA + Oxaloacetate <=> Citrate. Citrate + CoA <=> Acetyl-CoA + H2O + Oxaloacetate (R00351, EC 2.3.3.1). Catalysed by citrate synthase: gltA (LO80_05480).
D-Glucose 1-phosphate <=> ADP-glucose. ATP + D-Glucose 1-phosphate <=> Diphosphate + ADP-glucose (R00948, EC 2.7.7.27). Catalysed by glucose-1-phosphate adenylyltransferase: glgC (LO80_03925).
Amylose <=> Starch (R02110, EC 2.4.1.18). Catalysed by 1,4-alpha-glucan branching enzyme: LO80_03935.
Ammonia <=> L-Glutamine. ATP + L-Glutamate + Ammonia <=> ADP + Orthophosphate + L-Glutamine (R00253, EC 6.3.1.2). Catalysed by glutamine synthetase: LO80_07085.
L-Glutamine <=> Carbamoyl phosphate. 2 ATP + L-Glutamine + HCO3- + H2O <=> 2 ADP + Orthophosphate + L-Glutamate + Carbamoyl phosphate (R00575, EC 6.3.5.5). Catalysed by carbamoyl-phosphate synthase large subunit: LO80_05930.
Chorismate <=> Anthranilate. Chorismate + Ammonia <=> Anthranilate + Pyruvate + H2O (R00985, EC 4.1.3.27). Catalysed by anthranilate synthase component II: LO80_06000.
Chorismate <=> Anthranilate. Chorismate + L-Glutamine <=> Anthranilate + Pyruvate + L-Glutamate (R00986, EC 4.1.3.27). Catalysed by anthranilate synthase component II: LO80_06000.
L-Aspartate <=> beta-Alanine. L-Aspartate <=> beta-Alanine + CO2 (R00489, EC 4.1.1.15). Catalysed by glutamate decarboxylase: LO80_05800.
Chorismate <=> Prephenate (R01715, EC 5.4.99.5). Catalysed by chorismate mutase: LO80_04775.
3-Methyl-2-oxobutanoic acid + Acetyl-CoA <=> alpha-Isopropylmalate. alpha-Isopropylmalate + CoA <=> Acetyl-CoA + 3-Methyl-2-oxobutanoic acid + H2O (R01213, EC 2.3.3.13). Catalysed by 2-isopropylmalate synthase: LO80_06465.
L-Glutamate + L-Cysteine => gamma-L-Glutamyl-L-cysteine. ATP + L-Glutamate + L-Cysteine <=> ADP + Orthophosphate + gamma-L-Glutamyl-L-cysteine (R00894, EC 6.3.2.2). Catalysed by glutamate---cysteine ligase: LO80_07635.
Acetyl-CoA <=> Malonyl-CoA. ATP + Acetyl-CoA + HCO3- <=> ADP + Orthophosphate + Malonyl-CoA (R00742, EC 6.4.1.2). Catalysed by acetyl-CoA carboxylase carboxyl transferase subunit alpha: LO80_08105.
Acetate <=> Acetyl-CoA. ATP + Acetate + CoA <=> AMP + Diphosphate + Acetyl-CoA (R00235, EC 6.2.1.1). Catalysed by acetyl-CoA synthetase: LO80_00285.
Propanoyl-CoA + Acetyl-CoA <=> 2-Methylacetoacetyl-CoA. Propanoyl-CoA + Acetyl-CoA <=> CoA + 2-Methylacetoacetyl-CoA (R00927, EC 2.3.1.16). Catalysed by acetyl-CoA acyltransferase: LO80_08450.
Malonyl-CoA <=> Dodecanoyl-[acyl-carrier protein]. Malonyl-CoA + Acetyl-CoA <=> Dodecanoyl-[acyl-carrier protein] (R11671). Catalysed by 3-oxoacyl-[acyl-carrier protein] reductase: fabG (LO80_08900).
Pyruvate <=> Acetyl-CoA. Pyruvate + CoA + NAD+ <=> Acetyl-CoA + CO2 + NADH + H+ (R00209, EC 1.2.1.104). Catalysed by pyruvate dehydrogenase E1 component: aceE (LO80_08190); pyruvate dehydrogenase E2 component (dihydrolipoyllysine-residue acetyltransferase): aceF (LO80_08195).
Dimethylallyl diphosphate <=> 1-Hydroxy-2-methyl-2-butenyl 4-diphosphate. Dimethylallyl diphosphate + 2 Oxidized ferredoxin + H2O <=> 1-Hydroxy-2-methyl-2-butenyl 4-diphosphate + 2 Reduced ferredoxin + 2 H+ (R08210, EC 1.17.7.4). Catalysed by 4-hydroxy-3-methylbut-2-en-1-yl diphosphate reductase: ispH.
Uroporphyrinogen I <=> Coproporphyrinogen I. Uroporphyrinogen I <=> Coproporphyrinogen I + 4 CO2 (R04972, EC 4.1.1.37). Catalysed by uroporphyrinogen decarboxylase: hemE.
2-Phospho-D-glycerate <=> 3-Phospho-D-glycerate (R01518, EC 5.4.2.12). Catalysed by 2,3-bisphosphoglycerate-independent phosphoglycerate mutase: LO80_09110.
Ammonia <=> L-Glutamine. L-Glutamine + H2O <=> L-Glutamate + Ammonia (R00256, EC 6.3.5.5). Catalysed by carbamoyl-phosphate synthase large subunit: LO80_05930.
ATP + Glycerol <=> ADP + sn-Glycerol 3-phosphate (R00847, EC 2.7.1.30). Catalysed by glycerol kinase: glpK (LO80_05215).
CDP-diacylglycerol <=> Phosphatidylserine. CDP-diacylglycerol + L-Serine <=> CMP + Phosphatidylserine (R01800, EC 2.7.8.8). Catalysed by CDP-diacylglycerol---serine O-phosphatidyltransferase: LO80_04770.
1,2-Diacyl-sn-glycerol <=> Phosphatidate. ATP + 1,2-Diacyl-sn-glycerol <=> ADP + Phosphatidate (R02240, EC 2.7.1.107). Catalysed by diacylglycerol kinase (ATP): LO80_06610.
2-Polyprenyl-6-methoxy-1,4-benzoquinone <=> 2-Polyprenyl-3-methyl-6-methoxy-1,4-benzoquinone. 2-Polyprenyl-6-methoxy-1,4-benzoquinone + S-Adenosyl-L-methionine <=> 2-Polyprenyl-3-methyl-6-methoxy-1,4-benzoquinone + S-Adenosyl-L-homocysteine (R08774). Catalysed by demethylmenaquinone methyltransferase / 2-methoxy-6-polyprenyl-1,4-benzoquinol methylase: ubiE.
D-Glyceraldehyde 3-phosphate <=> 3-Phospho-D-glyceroyl phosphate. D-Glyceraldehyde 3-phosphate + Orthophosphate + NAD+ <=> 3-Phospho-D-glyceroyl phosphate + NADH + H+ (R01061, EC 1.2.1.12). Catalysed by glyceraldehyde 3-phosphate dehydrogenase (phosphorylating): LO80_08935.
D-Fructose 6-phosphate <=> D-Fructose 1,6-bisphosphate. D-Fructose 1,6-bisphosphate + H2O <=> D-Fructose 6-phosphate + Orthophosphate (R00762, EC 3.1.3.11). Catalysed by fructose-1,6-bisphosphatase II: glpX (LO80_07770).
Isocitrate <=> Oxalosuccinate. Isocitrate + NADP+ <=> Oxalosuccinate + NADPH + H+ (R01899, EC 1.1.1.42). Catalysed by isocitrate dehydrogenase: LO80_08475.
Oxalosuccinate <=> 2-Oxoglutarate. Oxalosuccinate <=> 2-Oxoglutarate + CO2 (R00268, EC 1.1.1.42). Catalysed by isocitrate dehydrogenase: LO80_08475.
(S)-Malate <=> Fumarate. (S)-Malate <=> Fumarate + H2O (R01082, EC 4.2.1.2). Catalysed by fumarate hydratase, class II: fumC (LO80_06640).
D-Glucose 1-phosphate <=> alpha-D-Glucose 6-phosphate (R00959, EC 5.4.2.2). Catalysed by phosphomannomutase / phosphoglucomutase: LO80_08185.
alpha-D-Glucose 6-phosphate <=> beta-D-Glucose 6-phosphate (R02739, EC 5.3.1.9). Catalysed by glucose-6-phosphate isomerase: pgi (LO80_09165).
alpha-D-Glucose 6-phosphate <=> beta-D-Fructose 6-phosphate (R02740, EC 5.3.1.9). Catalysed by glucose-6-phosphate isomerase: pgi.
alpha-D-Glucose 6-phosphate <=> D-Fructose 6-phosphate (R13199, EC 5.3.1.9). Catalysed by glucose-6-phosphate isomerase: pgi.
D-Glucose 1-phosphate <=> D-Glucose 6-phosphate (R08639, EC 5.4.2.2). Catalysed by phosphomannomutase / phosphoglucomutase: LO80_08185.
D-Glucose 6-phosphate <=> D-Glucose. ATP + D-Glucose <=> ADP + D-Glucose 6-phosphate (R00299, EC 2.7.1.2). Catalysed by glucokinase: LO80_04215.
D-Gluconic acid <=> 6-Phospho-D-gluconate. ATP + D-Gluconic acid <=> ADP + 6-Phospho-D-gluconate (R01737, EC 2.7.1.12). Catalysed by gluconokinase: LO80_05630.
D-Glucose 6-phosphate <=> D-Fructose 6-phosphate (R00771, EC 5.3.1.9). Catalysed by glucose-6-phosphate isomerase: pgi.
Starch <=> D-Glucose 1-phosphate. Starch + Orthophosphate <=> Amylose + D-Glucose 1-phosphate (R02111, EC 2.4.1.1). Catalysed by 4-alpha-glucanotransferase: LO80_03910.
Succinate <=> Succinyl-CoA. ATP + Succinate + CoA <=> ADP + Orthophosphate + Succinyl-CoA (R00405, EC 6.2.1.5). Catalysed by succinyl-CoA synthetase beta subunit: sucC (LO80_03575).
Succinate <=> Fumarate. Quinone + Succinate <=> Hydroquinone + Fumarate (R02164, EC 1.3.5.1). Catalysed by succinate dehydrogenase flavoprotein subunit: sdhA (LO80_05465); succinate dehydrogenase iron-sulfur subunit: sdhB (LO80_05460); succinate dehydrogenase membrane anchor subunit: LO80_05470.
Penicillin <=> Penicilloic acid. Penicillin + H2O <=> Penicilloic acid (R06363, EC 3.5.2.6). Catalysed by beta-lactamase class A: LO80_02110.
Fe-coproporphyrin III <=> Coproporphyrin III. Fe-coproporphyrin III + 2 H+ <=> Coproporphyrin III + Fe2+ (R11329, EC 4.99.1.9). Catalysed by protoporphyrin/coproporphyrin ferrochelatase: hemH.
AMP <=> ADP. ATP + AMP <=> 2 ADP (R00127, EC 2.7.4.3). Catalysed by adenylate kinase: adk (LO80_00395).
IMP <=> 1-(5'-Phosphoribosyl)-5-formamido-4-imidazolecarboxamide. IMP + H2O <=> 1-(5'-Phosphoribosyl)-5-formamido-4-imidazolecarboxamide (R01127, EC 3.5.4.10). Catalysed by phosphoribosylaminoimidazolecarboxamide formyltransferase / IMP cyclohydrolase: purH (LO80_07105).
L-Asparagine <=> L-Aspartate. L-Asparagine + H2O <=> L-Aspartate + Ammonia (R00485, EC 3.5.1.1). Catalysed by L-asparaginase / beta-aspartyl-peptidase: LO80_02570.
Ethanol <=> Acetaldehyde. Ethanol + NAD+ <=> Acetaldehyde + NADH + H+ (R00754, EC 1.1.1.1). Catalysed by S-(hydroxymethyl)glutathione dehydrogenase / alcohol dehydrogenase: LO80_04500.
beta-D-Glucose <=> beta-D-Glucose 6-phosphate. ATP + beta-D-Glucose <=> ADP + beta-D-Glucose 6-phosphate (R01600, EC 2.7.1.2). Catalysed by glucokinase: LO80_04215.
alpha-D-Glucose <=> alpha-D-Glucose 6-phosphate. ATP + alpha-D-Glucose <=> ADP + alpha-D-Glucose 6-phosphate (R01786, EC 2.7.1.2). Catalysed by glucokinase: LO80_04215.
5'-Phosphoribosylglycinamide <=> 5'-Phosphoribosyl-N-formylglycinamide. 10-Formyltetrahydrofolate + 5'-Phosphoribosylglycinamide <=> Tetrahydrofolate + 5'-Phosphoribosyl-N-formylglycinamide (R04325, EC 2.1.2.2). Catalysed by phosphoribosylglycinamide formyltransferase 1: LO80_04450.
5'-Phosphoribosyl-N-formylglycinamide <=> 2-(Formamido)-N1-(5'-phosphoribosyl)acetamidine. ATP + 5'-Phosphoribosyl-N-formylglycinamide + L-Glutamine + H2O <=> ADP + Orthophosphate + 2-(Formamido)-N1-(5'-phosphoribosyl)acetamidine + L-Glutamate (R04463, EC 6.3.5.3). Catalysed by phosphoribosylformylglycinamidine synthase: LO80_05790.
5-Carboxyamino-1-(5-phospho-D-ribosyl)imidazole <=> 1-(5-Phospho-D-ribosyl)-5-amino-4-imidazolecarboxylate (R07405, EC 5.4.99.18). Catalysed by 5-(carboxyamino)imidazole ribonucleotide mutase: LO80_04445.
1-(5'-Phosphoribosyl)-5-amino-4-imidazolecarboxamide <=> 1-(5'-Phosphoribosyl)-5-formamido-4-imidazolecarboxamide. 10-Formyltetrahydrofolate + 1-(5'-Phosphoribosyl)-5-amino-4-imidazolecarboxamide <=> Tetrahydrofolate + 1-(5'-Phosphoribosyl)-5-formamido-4-imidazolecarboxamide (R04560, EC 2.1.2.3). Catalysed by phosphoribosylaminoimidazolecarboxamide formyltransferase / IMP cyclohydrolase: purH.
5'-Phosphoribosylglycinamide <=> 5'-Phosphoribosyl-N-formylglycinamide. Formate + ATP + 5'-Phosphoribosylglycinamide <=> ADP + Orthophosphate + 5'-Phosphoribosyl-N-formylglycinamide (R06974, EC 6.3.1.21). Catalysed by phosphoribosylglycinamide formyltransferase 2: purT (LO80_06215).
2-Octaprenyl-6-methoxy-1,4-benzoquinone <=> 2-Octaprenyl-3-methyl-6-methoxy-1,4-benzoquinone. 2-Octaprenyl-6-methoxy-1,4-benzoquinone + S-Adenosyl-L-methionine <=> 2-Octaprenyl-3-methyl-6-methoxy-1,4-benzoquinone + S-Adenosyl-L-homocysteine (R04990). Catalysed by demethylmenaquinone methyltransferase / 2-methoxy-6-polyprenyl-1,4-benzoquinol methylase: ubiE.
UDP-glucose <=> D-Glucose 1-phosphate. UTP + D-Glucose 1-phosphate <=> Diphosphate + UDP-glucose (R00289, EC 2.7.7.9). Catalysed by UTP--glucose-1-phosphate uridylyltransferase: LO80_00280.
D-Fructose <=> D-Fructose 6-phosphate. ATP + D-Fructose <=> ADP + D-Fructose 6-phosphate (R00760, EC 2.7.1.4). Catalysed by fructokinase: LO80_09090.

Other genes on the map
LO80_08915: phosphate acyltransferase [K03621; EC 2.3.1.274]

Modules complete in this genome
Shikimate pathway, phosphoenolpyruvate + erythrose-4P => chorismate (M00022)
Tryptophan biosynthesis, chorismate => tryptophan (M00023)
Leucine biosynthesis, 2-oxoisovalerate => 2-oxoisocaproate (M00432)
